Core_model_1_0_0_alpha (Subasree514/Flux_Simulations): adenosinenucleotidesless thanigreater thandenovoless than/igreater thanbiosynthesis
Organism: an organism or community that the file does not name
7 reactions.

reaction | equation | compartment | EC | gene rule | PMID
ADENYLOSUCCINATE-SYNTHASE-RXN:adenylosuccinate synthetase | GTP + L-ASPARTATE + IMP => GDP + 2 H+ + Pi + Adenylosuccinate | plastid | 6.3.4.4 | - | -
AMPSYN-RXN:Adenylosuccinate lyase | Adenylosuccinate => Fumarate + AMP | plastid | 4.3.2.2 | - | -
ADENYL-KIN-RXN:Adenylate kinase | ATP + AMP <=> 2 ADP | cytoplasm | 2.7.4.3 | - | -
ADENYL-KIN-RXN:Adenylate kinase | AMP + ATP <=> 2 ADP | mitochondrion | 2.7.4.3 | - | -
ADENYL-KIN-RXN:Adenylate kinase | ATP + AMP <=> 2 ADP | plastid | 2.7.4.3 | - | -
ADPREDUCT-RXN:NIL | ADP + Reduced thioredoxin => Oxidized thioredoxin + dADP + H2O | plastid | 1.17.4.1 | - | -
DADPKIN-RXN:NIL | dADP + ATP => dATP + ADP | plastid | 2.7.4.6 | - | -